Pseudomonas aeruginosa UCBPP-PA14 ABTGC (ccomee/python-file): One carbon pool by folate
Organism: Pseudomonas aeruginosa UCBPP-PA14
3 reactions and 2 genes.

reaction | equation | compartment | EC | gene rule | PMID
5,10-methylenetetrahydrofolate reductase (NADH) | NADH + H+ + 5-10-Methylenetetrahydrofolate -> NAD + 5-Methyltetrahydrofolate | cytosol | 1.5.1.20 | metF [PA14_05590] | -
Methylenetetrahydrofolate dehydrogenase (NADP) | NADP + 5-10-Methylenetetrahydrofolate -> NADPH + 5-10-Methenyltetrahydrofolate | cytosol | 1.5.1.5 | folD [PA14_41350] | -
Methenyltetrahydrofolate cyclohydrolase | H2O + 5-10-Methenyltetrahydrofolate -> H+ + 10-Formyltetrahydrofolate | cytosol | 3.5.4.9, 6.3.4.3 | folD [PA14_41350] | -